Path2Models BMID000000142546: Tryptophan metabolism
Organism: Rhodospirillum rubrum F11
8 reactions and 15 genes.
The model assigns no subsystems; reactions are grouped by the KEGG pathway of their KEGG reaction, so a group may be only a fragment of its pathway. Arrows are two-way because the pipeline did not curate directions.

- H2O + crotonoyl-CoA(4-) ⇌ (S)-3-hydroxybutanoyl-CoA(4-) in the intracellular. (S)-3-Hydroxybutanoyl-CoA hydro-lyase (EC 4.2.1.-, 4.2.1.116, 4.2.1.17, 4.2.1.55), encoded by F11_09430 or F11_19440.
- H(+) + NADH(2-) + acetoacetyl-CoA(4-) ⇌ (S)-3-hydroxybutanoyl-CoA(4-) + NAD(+) in the intracellular. (S)-3-Hydroxybutanoyl-CoA:NAD+ oxidoreductase (EC 1.1.1.157, 1.1.1.211, 1.1.1.35), encoded by F11_06770 or F11_15775.
- CoA + 2-oxoadipate(2-) + NAD(+) ⇌ NADH(2-) + CO(2) + glutaryl-CoA(5-) in the intracellular. 2-oxoadipate dehydrogenase complex (EC 1.2.1.52, 1.2.4.2, 1.8.1.4, 2.3.1.61), encoded by F11_06280.
- CO(2) + crotonoyl-CoA(4-) + a reduced electron-transfer flavoprotein ⇌ Electron-transferring flavoprotein + glutaryl-CoA(5-) in the intracellular. Glutaryl-CoA:(acceptor) 2,3-oxidoreductase (decarboxylating) (EC 1.3.8.6, 1.3.99.7), encoded by F11_10305.
- H(+) + 3-(indol-3-yl)pyruvate ⇌ CO(2) + indole-3-acetaldehyde in the intracellular. 3-(indol-3-yl)pyruvate carboxy-lyase [(2-indol-3-yl)acetaldehyde-forming] (EC 4.1.1.43, 4.1.1.74), encoded by F11_13965.
- CoA + acetoacetyl-CoA(4-) ⇌ 2 acetyl-CoA(4-) in the intracellular. Acetyl-CoA:acetyl-CoA C-acetyltransferase (EC 2.3.1.16, 2.3.1.9), encoded by F11_01385 or F11_07130 or F11_07590 or F11_10000 or F11_17360.
- 2 H(+) + 2 hydrogen peroxide + 2 superoxide + Cinnavalininate ⇌ 2 3-hydroxyanthranilate + 4 dioxygen in the intracellular. R02670 (EC 1.11.1.21, 1.11.1.6), encoded by F11_07005 or F11_12785.
- H2O + indole-3-acetamide ⇌ NH4(+) + indole-3-acetate in the intracellular. Indole-3-acetamide amidohydrolase (EC 3.5.1.4), encoded by F11_05070.